iEC1364_W_unique_nar7glu (ivanmm25/FLYCOP_tools): Nitrogen metabolism
Organism: an organism or community that the file does not name
15 reactions and 19 genes.
The model file names no subsystems; reactions are grouped by the subsystem or pathway that their identifiers have in BiGG, VMH, KEGG or MetaCyc, so a group may be only a fragment of its pathway.

reaction | equation | compartment | EC | gene rule | PMID
42A12BOOXpp: 4-(2-Aminoethyl)-1,2-benzenediol:oxygen oxidoreductase(deaminating)(flavin-containing) | H2O + O2 + Dopamine => 3,4-Dihydroxyphenylacetaldehyde + Hydrogen peroxide + Ammonium | periplasm | 1.4.3.21, 1.4.3.4, 1.4.9.2 | ECW_m1520 | -
ALLTN: Allantoinase | H2O + Allantoin => H+ + Allantoate | cytosol | 3.5.2.5 | ECW_m0583 | -
CBMKr: Carbamate kinase | Ammonium + ATP + CO2 <=> ADP + 2 H+ + Carbamoyl phosphate | cytosol | 2.7.2.2 | ECW_m0592 or ECW_m0397 or ECW_m3127 | -
CYNTAH: Cyanate aminohydrolase | 3 H+ + Bicarbonate + Cyanate => Ammonium + 2 CO2 | cytosol | 4.2.1.104 | ECW_m0418 | -
NHFRBO: NADH:flavorubredoxin oxidoreductase | NADH + H+ + 2 Nitric oxide => H2O + NAD+ + Nitrous oxide | cytosol | 1.7.1.14 | ECW_m2909 and ECW_m2910 | -
PEAMNOpp: Phenethylamine oxidase | H2O + O2 + Phenethylamine => Hydrogen peroxide + Ammonium + Phenylacetaldehyde | periplasm | 1.4.3.21, 1.4.3.22, 1.4.3.4 | ECW_m1520 | -
NO3R1bpp: Nitrate reductase (Ubiquinol-8) | Ubiquinol-8 [cytosol] + Nitrate [periplasm] => H2O [periplasm] + Ubiquinone-8 [cytosol] + Nitrite [periplasm] | several | - | ECW_m2403 and ECW_m2406 and ECW_m2402 and ECW_m2405 and ECW_m2404 | -
NTRIR3pp: Nitrite Reductase (Ubiquinole-8, periplasm) | 3 Ubiquinol-8 [cytosol] + 2 H+ [periplasm] + Nitrite [periplasm] => 2 H2O [periplasm] + Ammonium [periplasm] + 3 Ubiquinone-8 [cytosol] | several | - | ECW_m4436 and ECW_m4437 and ECW_m4438 and ECW_m4439 | -
NTRIR4pp: Nitrite Reductase (Menaquinole-8, periplasm) | 3 Menaquinol 8 [cytosol] + 2 H+ [periplasm] + Nitrite [periplasm] => 2 H2O [periplasm] + Ammonium [periplasm] + 3 Menaquinone 8 [cytosol] | several | - | ECW_m4436 and ECW_m4437 and ECW_m4438 and ECW_m4439 | -
OXAMTC: Oxamate transcarbamoylase | Phosphate + Oxalureate => Oxamate + Carbamoyl phosphate | cytosol | 2.1.3.5 | - | -
NO3R2bpp: Nitrate reductase (Menaquinol-8) (periplasm) | Menaquinol 8 [cytosol] + Nitrate [periplasm] => H2O [periplasm] + Menaquinone 8 [cytosol] + Nitrite [periplasm] | several | 1.7.99.4 | ECW_m2403 and ECW_m2406 and ECW_m2402 | -
NODOx: Nitric oxide dioxygenase | NADH + 2 O2 + 2 Nitric oxide => NAD+ + H+ + 2 Nitrate | cytosol | 1.14.12.17 | ECW_m2778 | -
NODOy: Nitric oxide dioxygenase | NADPH + 2 O2 + 2 Nitric oxide => NADP+ + H+ + 2 Nitrate | cytosol | 1.14.12.17 | ECW_m2778 | -
TYROXDApp: Tyramine:oxygen oxidoreductase(deaminating)(flavin-containing) (periplasm) | H2O + O2 + Tyramine => Hydrogen peroxide + Ammonium + 4-Hydroxyphenylacetaldehyde | periplasm | 1.4.3.21, 1.4.3.22, 1.4.3.4 | ECW_m1520 | -
UGLYCH: Ureidoglycolate hydrolase | H2O + 2 H+ + (-)-Ureidoglycolate => 2 Ammonium + CO2 + Glyoxylate | cytosol | 3.5.1.116, 3.5.3.19 | ECW_m0577 | -